Transport [erm, gm] in Saccharomyces cerevisiae S288C
Subsystem of The Consensus Genome-Scale Metabolic Model of Yeast (hongzhonglu/digital_cell_course), a genome-scale metabolic model of Saccharomyces cerevisiae S288C. It holds 32 reactions and 1 gene.

- diglyceride (1-16:0, 2-16:1) [endoplasmic reticulum membrane] <-> diglyceride (1-16:0, 2-16:1) [Golgi membrane]. diglyceride (1-16:0, 2-16:1) transport, ER membrane-Golgi membrane, no gene assigned.
- diglyceride (1-16:1, 2-16:1) [endoplasmic reticulum membrane] <-> diglyceride (1-16:1, 2-16:1) [Golgi membrane]. diglyceride (1-16:1, 2-16:1) transport, ER membrane-Golgi membrane, no gene assigned.
- diglyceride (1-18:0, 2-16:1) [endoplasmic reticulum membrane] <-> diglyceride (1-18:0, 2-16:1) [Golgi membrane]. diglyceride (1-18:0, 2-16:1) transport, ER membrane-Golgi membrane, no gene assigned.
- diglyceride (1-18:1, 2-16:1) [endoplasmic reticulum membrane] <-> diglyceride (1-18:1, 2-16:1) [Golgi membrane]. diglyceride (1-18:1, 2-16:1) transport, ER membrane-Golgi membrane, no gene assigned.
- diglyceride (1-16:0, 2-18:1) [endoplasmic reticulum membrane] <-> diglyceride (1-16:0, 2-18:1) [Golgi membrane]. diglyceride (1-16:0, 2-18:1) transport, ER membrane-Golgi membrane, no gene assigned.
- diglyceride (1-16:1, 2-18:1) [endoplasmic reticulum membrane] <-> diglyceride (1-16:1, 2-18:1) [Golgi membrane]. diglyceride (1-16:1, 2-18:1) transport, ER membrane-Golgi membrane, no gene assigned.
- diglyceride (1-18:0, 2-18:1) [endoplasmic reticulum membrane] <-> diglyceride (1-18:0, 2-18:1) [Golgi membrane]. diglyceride (1-18:0, 2-18:1) transport, ER membrane-Golgi membrane, no gene assigned.
- diglyceride (1-18:1, 2-18:1) [endoplasmic reticulum membrane] <-> diglyceride (1-18:1, 2-18:1) [Golgi membrane]. diglyceride (1-18:1, 2-18:1) transport, ER membrane-Golgi membrane, no gene assigned.
- phosphatidate (1-16:0, 2-16:1) [endoplasmic reticulum membrane] <-> phosphatidate (1-16:0, 2-16:1) [Golgi membrane]. phosphatidate (1-16:0, 2-16:1) transport, ER membrane-Golgi membrane, no gene assigned.
- phosphatidate (1-16:1, 2-16:1) [endoplasmic reticulum membrane] <-> phosphatidate (1-16:1, 2-16:1) [Golgi membrane]. phosphatidate (1-16:1, 2-16:1) transport, ER membrane-Golgi membrane, no gene assigned.
- phosphatidate (1-18:0, 2-16:1) [endoplasmic reticulum membrane] <-> phosphatidate (1-18:0, 2-16:1) [Golgi membrane]. phosphatidate (1-18:0, 2-16:1) transport, ER membrane-Golgi membrane, no gene assigned.
- phosphatidate (1-18:1, 2-16:1) [endoplasmic reticulum membrane] <-> phosphatidate (1-18:1, 2-16:1) [Golgi membrane]. phosphatidate (1-18:1, 2-16:1) transport, ER membrane-Golgi membrane, no gene assigned.
- phosphatidate (1-16:0, 2-18:1) [endoplasmic reticulum membrane] <-> phosphatidate (1-16:0, 2-18:1) [Golgi membrane]. phosphatidate (1-16:0, 2-18:1) transport, ER membrane-Golgi membrane, no gene assigned.
- phosphatidate (1-16:1, 2-18:1) [endoplasmic reticulum membrane] <-> phosphatidate (1-16:1, 2-18:1) [Golgi membrane]. phosphatidate (1-16:1, 2-18:1) transport, ER membrane-Golgi membrane, no gene assigned.
- phosphatidate (1-18:0, 2-18:1) [endoplasmic reticulum membrane] <-> phosphatidate (1-18:0, 2-18:1) [Golgi membrane]. phosphatidate (1-18:0, 2-18:1) transport, ER membrane-Golgi membrane, no gene assigned.
- phosphatidate (1-18:1, 2-18:1) [endoplasmic reticulum membrane] <-> phosphatidate (1-18:1, 2-18:1) [Golgi membrane]. phosphatidate (1-18:1, 2-18:1) transport, ER membrane-Golgi membrane, no gene assigned.
- 1-phosphatidyl-1D-myo-inositol (1-16:0, 2-16:1) [endoplasmic reticulum membrane] <-> 1-phosphatidyl-1D-myo-inositol (1-16:0, 2-16:1) [Golgi membrane]. 1-phosphatidyl-1D-myo-inositol (1-16:0, 2-16:1) transport, ER membrane-Golgi membrane, no gene assigned.
- 1-phosphatidyl-1D-myo-inositol (1-16:1, 2-16:1) [endoplasmic reticulum membrane] <-> 1-phosphatidyl-1D-myo-inositol (1-16:1, 2-16:1) [Golgi membrane]. 1-phosphatidyl-1D-myo-inositol (1-16:1, 2-16:1) transport, ER membrane-Golgi membrane, no gene assigned.
- 1-phosphatidyl-1D-myo-inositol (1-18:0, 2-16:1) [endoplasmic reticulum membrane] <-> 1-phosphatidyl-1D-myo-inositol (1-18:0, 2-16:1) [Golgi membrane]. 1-phosphatidyl-1D-myo-inositol (1-18:0, 2-16:1) transport, ER membrane-Golgi membrane, no gene assigned.
- 1-phosphatidyl-1D-myo-inositol (1-18:1, 2-16:1) [endoplasmic reticulum membrane] <-> 1-phosphatidyl-1D-myo-inositol (1-18:1, 2-16:1) [Golgi membrane]. 1-phosphatidyl-1D-myo-inositol (1-18:1, 2-16:1) transport, ER membrane-Golgi membrane, no gene assigned.
- 1-phosphatidyl-1D-myo-inositol (1-16:0, 2-18:1) [endoplasmic reticulum membrane] <-> 1-phosphatidyl-1D-myo-inositol (1-16:0, 2-18:1) [Golgi membrane]. 1-phosphatidyl-1D-myo-inositol (1-16:0, 2-18:1) transport, ER membrane-Golgi membrane, no gene assigned.
- 1-phosphatidyl-1D-myo-inositol (1-16:1, 2-18:1) [endoplasmic reticulum membrane] <-> 1-phosphatidyl-1D-myo-inositol (1-16:1, 2-18:1) [Golgi membrane]. 1-phosphatidyl-1D-myo-inositol (1-16:1, 2-18:1) transport, ER membrane-Golgi membrane, no gene assigned.
- 1-phosphatidyl-1D-myo-inositol (1-18:0, 2-18:1) [endoplasmic reticulum membrane] <-> 1-phosphatidyl-1D-myo-inositol (1-18:0, 2-18:1) [Golgi membrane]. 1-phosphatidyl-1D-myo-inositol (1-18:0, 2-18:1) transport, ER membrane-Golgi membrane, no gene assigned.
- 1-phosphatidyl-1D-myo-inositol (1-18:1, 2-18:1) [endoplasmic reticulum membrane] <-> 1-phosphatidyl-1D-myo-inositol (1-18:1, 2-18:1) [Golgi membrane]. 1-phosphatidyl-1D-myo-inositol (1-18:1, 2-18:1) transport, ER membrane-Golgi membrane, no gene assigned.
- phosphatidylethanolamine (1-16:0, 2-16:1) [Golgi membrane] <-> phosphatidylethanolamine (1-16:0, 2-16:1) [endoplasmic reticulum membrane]. phosphatidylethanolamine (1-16:0, 2-16:1) transport, Golgi membrane-ER membrane, encoded by DRS2 [YAL026C].
- phosphatidylethanolamine (1-16:1, 2-16:1) [Golgi membrane] <-> phosphatidylethanolamine (1-16:1, 2-16:1) [endoplasmic reticulum membrane]. phosphatidylethanolamine (1-16:1, 2-16:1) transport, Golgi membrane-ER membrane, encoded by DRS2 [YAL026C].
- phosphatidylethanolamine (1-18:0, 2-16:1) [Golgi membrane] <-> phosphatidylethanolamine (1-18:0, 2-16:1) [endoplasmic reticulum membrane]. phosphatidylethanolamine (1-18:0, 2-16:1) transport, Golgi membrane-ER membrane, encoded by DRS2 [YAL026C].
- phosphatidylethanolamine (1-18:1, 2-16:1) [Golgi membrane] <-> phosphatidylethanolamine (1-18:1, 2-16:1) [endoplasmic reticulum membrane]. phosphatidylethanolamine (1-18:1, 2-16:1) transport, Golgi membrane-ER membrane, encoded by DRS2 [YAL026C].
- phosphatidylethanolamine (1-16:0, 2-18:1) [Golgi membrane] <-> phosphatidylethanolamine (1-16:0, 2-18:1) [endoplasmic reticulum membrane]. phosphatidylethanolamine (1-16:0, 2-18:1) transport, Golgi membrane-ER membrane, encoded by DRS2 [YAL026C].
- phosphatidylethanolamine (1-16:1, 2-18:1) [Golgi membrane] <-> phosphatidylethanolamine (1-16:1, 2-18:1) [endoplasmic reticulum membrane]. phosphatidylethanolamine (1-16:1, 2-18:1) transport, Golgi membrane-ER membrane, encoded by DRS2 [YAL026C].
- phosphatidylethanolamine (1-18:0, 2-18:1) [Golgi membrane] <-> phosphatidylethanolamine (1-18:0, 2-18:1) [endoplasmic reticulum membrane]. phosphatidylethanolamine (1-18:0, 2-18:1) transport, Golgi membrane-ER membrane, encoded by DRS2 [YAL026C].
- phosphatidylethanolamine (1-18:1, 2-18:1) [Golgi membrane] <-> phosphatidylethanolamine (1-18:1, 2-18:1) [endoplasmic reticulum membrane]. phosphatidylethanolamine (1-18:1, 2-18:1) transport, Golgi membrane-ER membrane, encoded by DRS2 [YAL026C].